One subsystem of AGORA2 Klebsiella pneumoniae ATCC BAA 1705, a genome-scale metabolic model of Klebsiella pneumoniae ATCC BAA 1705, version 2.01: 10 reactions and 16 genes.
Reactions are grouped by the subsystem they have in other AGORA2 strains.

reaction | equation | compartment | EC | gene rule | PMID
alpha-L-fucoside fucohydrolase | alpha-L-Fucoside + Water <-> L-fucose + alcohol | cytoplasm | - | WP_002888696.1 | -
CMP-N-acetylneuraminate:alpha-N-acetylneuraminyl-2,3-beta-D-galactoside alpha-2,8-N-acetylneuraminyltransferase | CMP-N-acetyl-beta-neuraminate(2-) + alpha-N-acetylneuraminosyl-(2->3)-beta-D-galactosyl-(1->4)-beta-D-glucosylceramide(1-) <-> CMP + GD3 + proton | cytoplasm | - | WP_004151341.1 or KPBAA1705_RS17605 | -
CMP-N-acetylneuraminate:alpha-N-acetylneuraminyl-2,3-beta-D-galactoside alpha-2,8-N-acetylneuraminyltransferase | alpha-N-Acetylneuraminyl-2,3-beta-D-galactosyl-R + CMP-N-acetyl-beta-neuraminate(2-) <-> alpha-N-Acetylneuraminyl-2,8-alpha-N-acetylneuraminyl-2,3-beta-D- galactosyl-R + CMP + proton | cytoplasm | - | KPBAA1705_RS17605 or WP_004151341.1 | -
Acylneuraminyl hydrolase | N-acetylneuraminate + GT1b <-> GQ1 + Water | cytoplasm | - | WP_002912825.1 or WP_004151964.1 or KPBAA1705_RS24790 or KPBAA1705_RS06555 or KPBAA1705_RS25635 | -
Acylneuraminyl hydrolase | N-acetylneuraminate + D-galactosyl-N-acylsphingosine + proton <-> N-Acetylneuraminyl-Galactosylceramide + Water | cytoplasm | - | KPBAA1705_RS24790 or KPBAA1705_RS06555 or WP_002912825.1 or WP_004151964.1 or KPBAA1705_RS25635 | -
beta-D-mannoside mannohydrolase | beta-D-Mannoside + Water <-> D-Mannose + ROH | cytoplasm | - | KPBAA1705_RS0127485 | -
D-Glucoside glucohydrolase | D-Glucoside + Water <-> D-glucose + ROH | cytoplasm | 3.2.1.20, 3.2.1.22 | KPBAA1705_RS0127485 | -
beta-L-galactose-1-phosphate phosphohydrolase | D-galactopyranose 1-phosphate + Water <-> L-Galactose + hydrogenphosphate | cytoplasm | - | WP_002911505.1 | -
D-Galactosyl-N-acetyl-D-galactosaminyl-(N-acetylneuraminyl)-D- galactosyl-D-glucosylceramide galactohydrolase | ganglioside GM1 + Water <-> N-Acetyl-D-galactosaminyl-1,4-beta-N-acetylneuraminyl-2,3-alpha-D- galactosyl-1,4-beta-D-glucosylceramide + D-Galactose | cytoplasm | - | KPBAA1705_RS31030 or WP_002892001.1 or KPBAA1705_RS17320 or KPBAA1705_RS31240 | -
UDP-alpha-D-galactose:D-galactosyl-(1->4)-beta-D-glucosyl-R 3-beta-galactosyltransferase | D-Galactosyl-1,4-beta-D-glucosyl-R + UDP-D-galactose(2-) <-> D-Galactosyl-1,3-beta-D-galactosyl-1,4-beta-D-glucosyl-R + proton + UDP | cytoplasm | - | KPBAA1705_RS05355 or WP_002889374.1 | -

Subsystem: N-glycan degradation